De Novo Triacylglycerol Biosynthesis TG(18:1(9Z)/24:0/20:1(11Z)) (SMP0022230, PW023105)

Organism: Homo sapiens
Category: Metabolite Pathway / Metabolic

Description
A triglyceride (TG, triacylglycerol, TAG, or triacylglyceride) is an ester derived from glycerol and three fatty acids. Triglycerides are the main constituents of body fat in humans and other animals, as well as vegetable fat. They are also present in the blood to enable the bidirectional transference of adipose fat and blood glucose from the liver, and are a major component of human skin oils. (Wikipedia) De novo biosynthesis of triglycerides is also known as the phosphatidic acid pathway, and it is mainly associated with the liver and adipose tissue. All membrane-localized enzymes are coloured dark green in the image. First, dihydroxyacetone phosphate (or glycerone phosphate) from glycolysis is used by the cytosolic enzyme glycerol-3-phosphate dehydrogenase [NAD(+)] to synthesize sn-glycerol 3-phosphate. Second, the mitochondrial outer membrane enzyme glycerol-3-phosphate acyltransferase esterifies an acyl-group to the sn-1 position of sn-glycerol 3-phosphate to form 1-acyl-sn-glycerol 3-phosphate (lysophosphatidic acid or LPA). The next three steps are localized to the endoplasmic reticulum membrane. The enzyme 1-acyl-sn-glycerol-3-phosphate acyltransferase converts LPA into phosphatidic acid (1,2-diacyl-sn-glycerol 3-phosphate) by esterifying an acyl-group to the sn-2 position of the glycerol backbone. Next, magnesium-dependent phosphatidate phosphatase catalyzes the conversion of phosphatidic acid into diacylglycerol. Last, the enzyme diacylglycerol O-acyltransferase synthesizes triacylglycerol from diacylglycerol and a fatty acyl-CoA.

Steps
1. NADH + Dihydroxyacetone phosphate + Hydrogen Ion => NAD + Glycerol 3-phosphate; catalyst: Glycerol-3-phosphate dehydrogenase [NAD(+)], cytoplasmic (GPD1)
2. Oleoyl-CoA + Glycerol 3-phosphate => Coenzyme A + LPA(18:1(9Z)/0:0); catalyst: Glycerol-3-phosphate acyltransferase 1, mitochondrial (GPAM)
3. Tetracosanoyl-CoA + LPA(18:1(9Z)/0:0) => Coenzyme A + PA(18:1(9Z)/24:0); catalyst: 1-acyl-sn-glycerol-3-phosphate acyltransferase alpha (AGPAT1)
4. PA(18:1(9Z)/24:0) + Water => DG(18:1(9Z)/24:0/0:0) + Phosphate; catalyst: Phosphatidate phosphatase LPIN1 (LPIN1)
5. DG(18:1(9Z)/24:0/0:0) + Gondoyl-CoA => Coenzyme A + TG(18:1(9Z)/24:0/20:1(11Z)); catalyst: Diacylglycerol O-acyltransferase 1 (DGAT1)

Linked pathways
Glycolysis via Dihydroxyacetone phosphate

Proteins
Glycerol-3-phosphate acyltransferase 1, mitochondrial (GPAM, Q9HCL2); Glycerol-3-phosphate dehydrogenase [NAD(+)], cytoplasmic (GPD1, P21695); 1-acyl-sn-glycerol-3-phosphate acyltransferase alpha (AGPAT1, Q99943); Diacylglycerol O-acyltransferase 1 (DGAT1, O75907); Phosphatidate phosphatase LPIN1 (LPIN1, Q14693)

Metabolites
Coenzyme A; DG(18:1(9Z)/24:0/0:0); Dihydroxyacetone phosphate; Glycerol 3-phosphate; Gondoyl-CoA; Hydrogen Ion; LPA(18:1(9Z)/0:0); NAD; NADH; Oleoyl-CoA; PA(18:1(9Z)/24:0); Phosphate; TG(18:1(9Z)/24:0/20:1(11Z)); Tetracosanoyl-CoA; Water

References
PMID 18238778, PMID 21873652, PMID 16214399, PMID 8944226, PMID 24549054, PMID 7772607, PMID 14702039, PMID 17974005